Lactobacillus plantarum strain Kanjika2007 (Tjmoutinho/Lactobacillus): Exchange and demand reactions
Organism: Lactiplantibacillus plantarum
101 reactions.

Boundary reactions, extracellular, both ways: H+; L-methionine R-oxide; Pb; Glycine; L-alanylglycine; ala-L-Thr-L; ala-L-glu-L; Salicin; Cd2+; GLUM; D-Fructose; Glycerol-3-phosphate; H2O; L-Glutamate; Na+; Cu2+; L-Arabinose; D-Mannitol; Cys-Gly; GLCN; NH3; Fe2+; Maltose; Glycerol; Gly-Met; Phosphate; L-Methionine; Choline sulfate; Zn2+; Choline; ala-L-asp-L; Sucrose; Dulcose; Gly-Phe; D-Serine; L-Serine; Xylose; Ferrichrome; D-Methionine; N-Acetyl-D-glucosamine; Butyro-betaine; Gly-Cys; Ursin; XAN; Gly-Gln; Allantoin; Riboflavin; Sorbitol; D-Alanine; Galactose; L-Malate; 2-Oxoglutarate; Cytosine; Mg; D-Mannose; Thiamin; L-Lactate; L-Lysine; BET; Gly-Tyr; fe3; Mn2+; Co2+; ARSENOBETAINE; L-Methionine S-oxide; Hg2+; Ala-Leu; gly-asp-L; D-Glucose; TRHL; D-Ribose; HYXN; crotonobetaine; gly-pro-L; Gly-Leu; BIOT; O2; gly-glu-L; Ala-Gln; Uracil; L-Glutamine; met-L-ala-L; gly-asn-L; K+; Ala-His; CELB; CO2; Ca2+; L-Valine; Heme; PAN; Cl-; Nicotinamide ribonucleotide; Spermidine; Lanosterol; ocdca; Folate; L-Isoleucine; Menaquinone 7; Sulfate.

Boundary reactions, cytosol, both ways: Biomass.